A KEGG organism pathway
Organism: Staphylococcus aureus subsp. aureus 11819-97 (CA-MRSA) (Prokaryotes > Bacteria > Bacilli > Staphylococcus)
Projected from a reference pathway through KEGG orthologs, so not all of it need apply to this organism.

[Reaction sequence 1]
(1) trans,trans-Farnesyl diphosphate => Presqualene diphosphate. 2 trans,trans-Farnesyl diphosphate <=> Diphosphate + Presqualene diphosphate (R00702, EC 2.5.1.96). Catalysed by 4,4'-diapophytoene synthase: crtM (MS7_2569).
(2) Presqualene diphosphate => 4,4'-Diapophytoene. Presqualene diphosphate <=> 4,4'-Diapophytoene + Diphosphate (R09793, EC 2.5.1.96). Catalysed by 4,4'-diapophytoene synthase: crtM.
(3) 4,4'-Diapophytoene => 4,4'-Diaponeurosporene. 4,4'-Diapophytoene + 3 FAD <=> 4,4'-Diaponeurosporene + 3 FADH2 (R07653, EC 1.3.8.2). Catalysed by 4,4'-diapophytoene desaturase: crtI (MS7_2568).
(4) 4,4'-Diaponeurosporene => 4,4'-Diaponeurosporen-4-al. 4,4'-Diaponeurosporene + 2 Reduced acceptor + 2 Oxygen <=> 4,4'-Diaponeurosporen-4-al + 2 Acceptor + 3 H2O (R09727, EC 1.14.99.44). Catalysed by diapolycopene oxygenase: crtP (MS7_2571).
(5) 4,4'-Diaponeurosporen-4-al => 4,4'-Diaponeurosporenic acid. 4,4'-Diaponeurosporen-4-al + Reduced acceptor + Oxygen <=> 4,4'-Diaponeurosporenic acid + Acceptor + H2O (R09728, EC 1.2.99.-). Catalysed by 4,4'-diapolycopenoate synthase / 4,4'-diaponeurosporenal dehydrogenase: MS7_1956; diapolycopene oxygenase: crtP.
(6) 4,4'-Diaponeurosporenic acid <=> Glucosyl-4,4'-diaponeurosporenoate (R07655, EC 2.4.1.-). Catalysed by 4,4'-diaponeurosporenoate glycosyltransferase: crtQ (MS7_2570).
(7) Glucosyl-4,4'-diaponeurosporenoate <=> Staphyloxanthin (R07656, EC 2.3.1.-). Catalysed by glycosyl-4,4'-diaponeurosporenoate acyltransferase: crtO (MS7_2572).

[Further reactions]
- 4,4'-Diaponeurosporene => 4,4'-Diaponeurosporenic acid. 4,4'-Diaponeurosporene + 3 Reduced acceptor + 3 Oxygen <=> 4,4'-Diaponeurosporenic acid + 3 Acceptor + 4 H2O (R07654). Catalysed by diapolycopene oxygenase: crtP.
- 4,4'-Diaponeurosporene => 4,4'-Diapolycopene. 4,4'-Diaponeurosporene + FAD <=> 4,4'-Diapolycopene + FADH2 (R09746, EC 1.3.8.2). Catalysed by 4,4'-diapophytoene desaturase: crtI.
- 4,4'-Diapolycopene => 4,4'-Diapolycopenedial. 4,4'-Diapolycopene + 4 Reduced acceptor + 4 Oxygen <=> 4,4'-Diapolycopenedial + 4 Acceptor + 6 H2O (R09671, EC 1.14.99.44). Catalysed by diapolycopene oxygenase: crtP.
- 4,4'-Diapolycopenedial => 4,4'-Diapolycopene-4,4'-dioate. 4,4'-Diapolycopenedial + 2 H2O + 2 Acceptor <=> 4,4'-Diapolycopene-4,4'-dioate + 2 Reduced acceptor (R11914, EC 1.2.99.10). Catalysed by 4,4'-diapolycopenoate synthase / 4,4'-diaponeurosporenal dehydrogenase: MS7_1956.

[Compounds on the reference map, across all species]
Geranylgeranyl diphosphate; trans,trans-Farnesyl diphosphate; beta-Carotene; Prephytoene diphosphate; Presqualene diphosphate; all-trans-Phytoene; all-trans-Phytofluene; 15-cis-Phytoene; all-trans-zeta-Carotene; all-trans-Neurosporene; Lycopene; alpha-Carotene; beta-Zeacarotene; gamma-Carotene; Abscisate; Zeaxanthin; Antheraxanthin; Astaxanthin; Canthaxanthin; Capsanthin; Capsorubin; delta-Carotene; Zeinoxanthin; beta-Cryptoxanthin; Echinenone; Lutein; Neoxanthin; Neurosporaxanthin; Torulene; Violaxanthin; Strigol; Phaseic acid; 9'-cis-Neoxanthin; 9-cis-Violaxanthin; Xanthoxin; Xanthoxic acid; Abscisic aldehyde; Abscisic alcohol; 8'-Hydroxyabscisate; 9,9'-dicis-zeta-Carotene; 7,9,7',9'-tetracis-Lycopene; 1'-Hydroxy-gamma-carotene; 1'-Hydroxytorulene; 1'-Hydroxy-gamma-carotene glucoside; 1'-Hydroxy-gamma-carotene glucoside ester; 3,4-Dehydrolycopene; 3,4-Dehydrorhodopin; Anhydrorhodovibrin; Rhodovibrin; Hydroxyspirilloxanthin; Spirilloxanthin; 2-Ketospirilloxanthin; 2,2'-Diketospirilloxanthin; 3,4-Dihydroanhydrorhodovibrin; 3',4'-Dihydrorhodovibrin; 3,4,3',4'-Tetrahydrospirilloxanthin; Chloroxanthin; 3,4-Dihydrospheroidene; Demethylspheroidene; Spheroidene; Hydroxyspheroidene; Spheroidenone; Hydroxyspheroidenone; Chlorobactene; Hydroxychlorobactene; Hydroxychlorobactene glucoside; Hydroxychlorobactene glucoside ester; (2'S)-Deoxymyxol 2'-(2,4-di-O-methyl-alpha-L-fucoside); (3R,2'S)-Myxol 2'-(2,4-di-O-methyl-alpha-L-fucoside); (2'S)-Deoxymyxol 2'-alpha-L-fucoside; (3R,2'S)-Myxol 2'-alpha-L-fucoside; (3S,2'S)-4-Ketomyxol 2'-alpha-L-fucoside; Isorenieratene; 3'-Hydroxyechinenone; 3-Hydroxyechinenone; Phoenicoxanthin; Adonixanthin; Zeaxanthin diglucoside; Abscisic acid glucose ester; Dihydrophaseic acid; alpha-Cryptoxanthin; Thermocryptoxanthin; Thermozeaxanthin; Thermobiszeaxanthin; 4,4'-Diapophytoene; 4,4'-Diaponeurosporene; 4,4'-Diaponeurosporenic acid; Glucosyl-4,4'-diaponeurosporenoate; Staphyloxanthin; Rhodopinal; Rhodopinal glucoside; (2S,2'S)-Oscillol; (2S,2'S)-Oscillol 2,2'-di(alpha-L-fucoside); epsilon-Carotene; R.g.-Keto I; R.g.-Keto III; Thiothece-474; Okenone; Caloxanthin; Nostoxanthin; 7,8-Dihydro-beta-carotene; beta-Isorenieratene; Astaxanthin diester; Strigolactone ABC-rings; 5-Deoxystrigol; 7,9,9'-tricis-Neurosporene; 9,15,9'-tricis-zeta-Carotene; 15,9'-dicis-Phytofluene; 1-Hydroxy-1,2-dihydrolycopene; 4,4'-Diapolycopene; 4,4'-Diapolycopenedial; 4'-Apo-beta,psi-caroten-4'-al; 9-cis-beta-Carotene; 9-cis-10'-Apo-beta-carotenal; Carlactone; 4,4'-Diapolycopene-4,4'-dioate; Dihydroisopentenyldehydrorhodopin; Isopentenyldehydrorhodopin; Dihydrobisanhydrobacterioruberin; 1'-Hydroxy-1',2'-dihydro-beta,psi-caroten-4'-one; Bisanhydrobacterioruberin; Monoanhydrobacterioruberin; Bacterioruberin

This pathway is Carotenoid biosynthesis - Staphylococcus aureus subsp. aureus 11819-97 (CA-MRSA).
KEGG pathway suz00906
Class: Metabolism > Metabolism of terpenoids and polyketides

[Modules complete in this genome]
- Staphyloxanthin biosynthesis, bacteria, farnesyl-PP => staphyloxanthin (M01038)

[Related pathways]
- Terpenoid backbone biosynthesis
